Organism: Bos taurus
Category: Metabolite Pathway / Metabolic
Propagated by homology from SMP0034362

Summary:
A triglyceride (TG, triacylglycerol, TAG, or triacylglyceride) is an ester derived from glycerol and three fatty acids. Triglycerides are the main constituents of body fat in humans and other animals, as well as vegetable fat. They are also present in the blood to enable the bidirectional transference of adipose fat and blood glucose from the liver, and are a major component of human skin oils. (Wikipedia) De novo biosynthesis of triglycerides is also known as the phosphatidic acid pathway, and it is mainly associated with the liver and adipose tissue. All membrane-localized enzymes are coloured dark green in the image. First, dihydroxyacetone phosphate (or glycerone phosphate) from glycolysis is used by the cytosolic enzyme glycerol-3-phosphate dehydrogenase [NAD(+)] to synthesize sn-glycerol 3-phosphate. Second, the mitochondrial outer membrane enzyme glycerol-3-phosphate acyltransferase esterifies an acyl-group to the sn-1 position of sn-glycerol 3-phosphate to form 1-acyl-sn-glycerol 3-phosphate (lysophosphatidic acid or LPA). The next three steps are localized to the endoplasmic reticulum membrane. The enzyme 1-acyl-sn-glycerol-3-phosphate acyltransferase converts LPA into phosphatidic acid (1,2-diacyl-sn-glycerol 3-phosphate) by esterifying an acyl-group to the sn-2 position of the glycerol backbone. Next, magnesium-dependent phosphatidate phosphatase catalyzes the conversion of phosphatidic acid into diacylglycerol. Last, the enzyme diacylglycerol O-acyltransferase synthesizes triacylglycerol from diacylglycerol and a fatty acyl-CoA.

Proteins:
Glycerol-3-phosphate dehydrogenase [NAD(+)], cytoplasmic (GPD1, Q5EA88)

Metabolites:
Coenzyme A; DG(20:0/i-22:0/0:0); Dihydroxyacetone phosphate; Eicosanoyl-CoA; Glycerol 3-phosphate; Hydrogen Ion; Isodocosanoyl-CoA; LysoPA(20:0/0:0); NAD; NADH; PA(20:0/i-22:0); Phosphate; TG(20:0/i-22:0/13:0); Tridecanoyl-CoA; Water

Reactions among these elements:
1. Dihydroxyacetone phosphate + NADH => Glycerol 3-phosphate + NAD; catalysed by Glycerol-3-phosphate dehydrogenase [NAD(+)], cytoplasmic (GPD1)
2. Eicosanoyl-CoA + Glycerol 3-phosphate => Coenzyme A + LysoPA(20:0/0:0); catalysed by Glycerol-3-phosphate acyltransferase (GNPAT)
3. LysoPA(20:0/0:0) + Isodocosanoyl-CoA => Coenzyme A + PA(20:0/i-22:0); catalysed by 1-Acyl-sn-glycerol-3-phosphate acyltransferase (AGPAT1)
4. PA(20:0/i-22:0) + Water => DG(20:0/i-22:0/0:0) + Phosphate; catalysed by Phosphatidate phosphatase
5. DG(20:0/i-22:0/0:0) + Tridecanoyl-CoA => TG(20:0/i-22:0/13:0) + Coenzyme A; catalysed by Diacylglycerol O-acyltransferase

References:
PMID 16305752, PMID 16276094, PMID 11860120, PMID 19393038, PMID 11827942, PMID 12077321

Pathway: De Novo Triacylglycerol Biosynthesis TG(20:0/i-22:0/13:0) (SMP0160042, PW161711)